KBase model GCF_001702135.1: Exchange and demand reactions
Organism: Fructilactobacillus lindneri
70 reactions.

Boundary reactions, extracellular space, leaves the system: Arsenate; Gly-Gln; Butyro-betaine; CO2; L-Arginine; Gly-Tyr; Gly-Phe; Glycine; ARSENOBETAINE; L-Serine; N2; Ornithine; GLCN; ala-L-asp-L; BET; Gly-Cys; Thiamin; ala-L-glu-L; L-Lysine; D-Alanine; Gly-Leu; D-Methionine; GABA; Cytosine; Hg2+; gly-glu-L; met-L-ala-L; HYXN; L-methionine R-oxide; D-Serine; Ala-His; Uracil; Gly-Met; Cys-Gly; ala-L-Thr-L; crotonobetaine; L-Glutamine; D-Ribose; Ala-Gln; Cd2+; Arsenite; gly-pro-L; L-alanylglycine; Ala-Leu; BIOT; L-Methionine S-oxide; L-Glutamate; gly-asp-L; gly-asn-L; Pb; L-Methionine; Allantoin.

Boundary reactions, extracellular space, both ways: Co2+; Zn2+; Mg; Mn2+; fe3; D-Glucose; NH3; Na+; Phosphate; Ca2+; K+; O2; H+; H2O; Cl-; Cu2+; Sulfate.

Boundary reactions, cytosol, leaves the system: Biomass.